Gut microbiome atlas model msp_1054: Primary bile acid biosynthesis
Organism: [Clostridium] sp. CAG:780 (metagenomic species pangenome msp_1054)
8 reactions.
The model file names no subsystems; reactions are grouped by the subsystem or pathway that their identifiers have in BiGG, VMH, KEGG or MetaCyc, so a group may be only a fragment of its pathway.

1. Taurocholate amidohydrolase (rxn02015), EC 3.5.1.24
   H2O + Taurocholate ⇌ Taurine + Cholate  (cytosol)

2. chenodeoxycholoyltaurine amidohydrolase (rxn02796), EC 3.5.1.24, 3.5.1.74
   H2O + Taurochenodeoxycholate ⇌ Taurine + Chenodiol  (cytosol)

3. Glycochenodeoxycholate amidohydrolase (rxn02795), EC 3.5.1.24
   H2O + Glycochenodeoxycholate ⇌ Glycine + Chenodiol  (cytosol)

4. Glycocholate amidohydrolase (rxn04068), EC 3.5.1.24
   H2O + Glycocholate ⇌ Glycine + Cholate  (cytosol)

5. 3alpha,7alpha-Dihydroxy-5beta-cholestane:NAD+ oxidoreductase (rxn03292), EC 1.1.1.50, 1.1.1.53
   NADH + H+ + 7alpha-Hydroxy-5beta-cholestan-3-one → NAD + 5beta-Cholestane-3alpha,7alpha-diol  (cytosol)

6. 3alpha,7alpha-Dihydroxy-5beta-cholestane:NADP+ oxidoreductase (rxn03293), EC 1.1.1.50, 1.1.1.53
   NADPH + H+ + 7alpha-Hydroxy-5beta-cholestan-3-one → NADP + 5beta-Cholestane-3alpha,7alpha-diol  (cytosol)

7. 3alpha,7alpha,12alpha-Trihydroxy-5beta-cholestane:NAD+ (rxn03295), EC 1.1.1.50, 1.1.1.53
   NADH + H+ + 7alpha,12alpha-Dihydroxy-5beta-cholestan-3-one → NAD + 3alpha,7alpha,12alpha-Trihydroxycoprostane  (cytosol)

8. 3alpha,7alpha,12alpha-Trihydroxy-5beta-cholestane:NADP+ (rxn03296), EC 1.1.1.50, 1.1.1.53
   NADPH + H+ + 7alpha,12alpha-Dihydroxy-5beta-cholestan-3-one → NADP + 3alpha,7alpha,12alpha-Trihydroxycoprostane  (cytosol)